One subsystem of AGORA2 Proteus mirabilis C05028, a genome-scale metabolic model of Proteus mirabilis C05028, version 2.01: 12 reactions and 24 genes.
Reactions are grouped by the subsystem they have in other AGORA2 strains.

- D-Erythrose 4-phosphate + H2O + Phosphoenolpyruvate => 2-Dehydro-3-deoxy-D-arabino-heptonate 7-phosphate + phosphate in the cytoplasm. 3-deoxy-D-arabino-heptulosonate 7-phosphate synthetase (EC 4.1.2.15), encoded by (D491_RS0109130 or D491_RS0110965 or D491_RS0104275) and D491_RS0112570 and unknown gene.
- 2-Dehydro-3-deoxy-D-arabino-heptonate 7-phosphate => 3-Dehydroquinate + phosphate in the cytoplasm. 3-dehydroquinate synthase (EC 4.2.3.4), encoded by WP_004249857.1 or D491_RS0113225.
- 3-Dehydroquinate => 3-Dehydroshikimate + H2O in the cytoplasm. 3-dehydroquinate dehydratase, irreversible (EC 4.2.1.10), encoded by D491_RS0106870 or WP_004245332.1.
- 3-Dehydroshikimate + H+ + NADPH <=> NADP+ + Shikimate in the cytoplasm. shikimate dehydrogenase (EC 1.1.1.25), encoded by D491_RS0117575.
- ATP + Shikimate => ADP + H+ + Shikimate 5-phosphate in the cytoplasm. shikimate kinase (EC 2.7.1.71), encoded by 1245027.3.1746_3.peg or 1245027.3.2578_1.peg.
- Phosphoenolpyruvate + Shikimate 5-phosphate <=> 5-O-(1-Carboxyvinyl)-3-phosphoshikimate + phosphate in the cytoplasm. 3-phosphoshikimate 1-carboxyvinyltransferase (EC 2.5.1.19), encoded by 1245027.3.2001.peg.
- 5-O-(1-Carboxyvinyl)-3-phosphoshikimate => chorismate + phosphate in the cytoplasm. chorismate synthase (EC 4.2.3.5), encoded by 1245027.3.410_9.peg.
- chorismate => Prephenate in the cytoplasm. chorismate mutase (EC 5.4.99.5), encoded by 1245027.3.1765_10_23.peg or 1245027.3.1769_10_13.peg.
- L-Arogenate + Oxaloacetate <=> L-aspartate + Prephenate in the cytoplasm. L-arogenate:2-oxoglutarate aminotransferase (EC 2.6.1.57), encoded by 1245027.3.1943_21.peg or 1245027.3.2052_20.peg or 1245027.3.2216_16.peg or 1245027.3.2938_21.peg or 1245027.3.760_19.peg or 1245027.3.789_21.peg or 1245027.3.944_21.peg.
- H+ + Prephenate => CO2 + H2O + keto-phenylpyruvate in the cytoplasm. prephenate dehydratase (EC 4.2.1.51), encoded by 1245027.3.1769_10_13.peg.
- 2-Oxoglutarate + L-phenylalanine <=> L-glutamate + keto-phenylpyruvate in the cytoplasm. Phenylalanine Transaminase (EC 2.6.1.1, 2.6.1.42, 2.6.1.5, 2.6.1.57, 2.6.1.58, 2.6.1.9), encoded by 1245027.3.1943_21.peg or 1245027.3.2052_20.peg or 1245027.3.2216_16.peg or 1245027.3.2938_21.peg or 1245027.3.760_19.peg or 1245027.3.789_21.peg or 1245027.3.944_21.peg.
- H+ + L-phenylalanine => CO2 + 2-phenylethanamine in the cytoplasm. L-Phenylalanine Carboxy-Lyase (EC 4.1.1.28, 4.1.1.53), encoded by WP_004246402.1 or D491_RS0114610.

Genes: 1245027.3.1765_10_23.peg, 1245027.3.1769_10_13.peg, 1245027.3.410_9.peg, D491_RS0109130, D491_RS0110965, D491_RS0104275, D491_RS0112570, WP_004249857.1, D491_RS0113225, D491_RS0106870, WP_004245332.1, 1245027.3.1943_21.peg, 1245027.3.2052_20.peg, 1245027.3.2216_16.peg, 1245027.3.2938_21.peg, 1245027.3.760_19.peg, 1245027.3.789_21.peg, 1245027.3.944_21.peg, WP_004246402.1, D491_RS0114610, 1245027.3.2001.peg, D491_RS0117575, 1245027.3.1746_3.peg, 1245027.3.2578_1.peg

Subsystem: Phenylalanine metabolism